One subsystem of E. coli iJR904 (bioasp/meneco-pp), a genome-scale metabolic model of an organism or community that the file does not name: 155 reactions.
The model file names no subsystems; reactions are grouped by the subsystem or pathway that their identifiers have in BiGG, VMH, KEGG or MetaCyc, so a group may be only a fragment of its pathway.

1. 1-tetradecanoyl-sn-glycerol 3-phosphate O-acyltransferase (n-C14:0), EC 2.3.1.51
   1-tetradecanoyl-sn-glycerol 3-phosphate + Myristoyl-ACP (n-C14:0ACP) → 1,2-ditetradecanoyl-sn-glycerol 3-phosphate + ACP  (cytosol)

2. CDP-diacylglycerol synthetase (n-C14:0), EC 2.7.7.41
   CTP C9H12N3O14P3 + H+ + 1,2-ditetradecanoyl-sn-glycerol 3-phosphate → CDP-1,2-ditetradecanoylglycerol + Diphosphate  (cytosol)

3. CDP-Diacylglycerol pyrophostatase (n-C14:0), EC 3.6.1.26
   CDP-1,2-ditetradecanoylglycerol + H2O → 1,2-ditetradecanoyl-sn-glycerol 3-phosphate + 2 H+ + CMP C9H12N3O8P  (cytosol)

4. Phosphatidate phosphatase (n-C14:0)
   H2O + 1,2-ditetradecanoyl-sn-glycerol 3-phosphate → 1,2-Diacyl-sn-glycerol (ditetradecanoyl, n-C14:0) + Phosphate  (cytosol)

5. Diacylglycerol kinase (n-C14:0)
   1,2-Diacyl-sn-glycerol (ditetradecanoyl, n-C14:0) + ATP C10H12N5O13P3 → 1,2-ditetradecanoyl-sn-glycerol 3-phosphate + ADP C10H12N5O10P2 + H+  (cytosol)

6. Phosphatidylglycerol synthase (n-C14:0)
   CDP-1,2-ditetradecanoylglycerol + Glycerol 3-phosphate → H+ + Phosphatidylglycerophosphate (ditetradecanoyl, n-C14:0) + CMP C9H12N3O8P  (cytosol)

7. Phosphatidylglycerol phosphate phosphatase (n-C14:0)
   H2O + Phosphatidylglycerophosphate (ditetradecanoyl, n-C14:0) → Phosphate + Phosphatidylglycerol (ditetradecanoyl, n-C14:0)  (cytosol)

8. Lysophospholipase L2 (acyltransferase, 2-acyl-glycerophosphoglycerol, n-C14:0)
   2-Acyl-sn-glycero-3-phosphoglycerol (n-C14:0) + Phosphatidylglycerol (ditetradecanoyl, n-C14:0) → Glycerophosphoglycerol + Acyl phosphatidylglycerol (n-C14:0)  (cytosol)

9. Glycerophosphodiester phosphodiesterase (Glycerophosphoglycerol), EC 3.1.4.46
   Glycerophosphoglycerol + H2O → H+ + Glycerol 3-phosphate + Glycerol  (cytosol)

10. Glycerol-3-phosphate acyltransferase (C12:0), EC 2.3.1.15
   Dodecanoyl-ACP (n-C12:0ACP) + Glycerol 3-phosphate → ACP + 1-dodecanoyl-sn-glycerol 3-phosphate  (cytosol)

11. Glycerol-3-phosphate acyltransferase (C16:1), EC 2.3.1.15
   Glycerol 3-phosphate + Cis-hexadec-9-enoyl-[acyl-carrier protein] (n-C16:1) → 1-hexadec-9-enoyl-sn-glycerol 3-phosphate + ACP  (cytosol)

12. 1-hexadec-7-enoyl-sn-glycerol 3-phosphate O-acyltransferase (n-C16:1), EC 2.3.1.51
   1-hexadec-9-enoyl-sn-glycerol 3-phosphate + Cis-hexadec-9-enoyl-[acyl-carrier protein] (n-C16:1) → ACP + 1,2-dihexadec-9-enoyl-sn-glycerol 3-phosphate  (cytosol)

13. CDP-diacylglycerol synthetase (n-C16:1), EC 2.7.7.41
   CTP C9H12N3O14P3 + H+ + 1,2-dihexadec-9-enoyl-sn-glycerol 3-phosphate → CDP-1,2-dihexadec-9-enoylglycerol + Diphosphate  (cytosol)

14. Phosphatidylglycerol synthase (n-C16:1), EC 2.7.8.5
   CDP-1,2-dihexadec-9-enoylglycerol + Glycerol 3-phosphate → H+ + Phosphatidylglycerophosphate (dihexadec-9-enoyl, n-C16:1) + CMP C9H12N3O8P  (cytosol)

15. Phosphatidylglycerol phosphate phosphatase (n-C16:1), EC 3.1.3.27
   H2O + Phosphatidylglycerophosphate (dihexadec-9-enoyl, n-C16:1) → Phosphate + Phosphatidylglycerol (dihexadec-9-enoyl, n-C16:1)  (cytosol)

16. Cyclopropane fatty acid synthase (Phosphatidylglycerol, n-C16:0), EC 2.1.1.79
   2 S-Adenosyl-L-methionine + Phosphatidylglycerol (dihexadec-9-enoyl, n-C16:1) → 2 H+ + Cyclopropane phosphatidylglycerol (dihexadec-9,10-cyclo-anoyl, n-C16:0 cyclo) + 2 S-Adenosyl-L-homocysteine  (cytosol)

17. Lysophospholipase L2 (acyltransferase, 2-acyl-glycerophosphoethanolamine, n-C16:1)
   2-Acyl-sn-glycero-3-phosphoethanolamine (n-C16:1) + Phosphatidylglycerol (dihexadec-9-enoyl, n-C16:1) → Sn-Glycero-3-phosphoethanolamine + Acyl phosphatidylglycerol (n-C16:1)  (cytosol)

18. Glycerophosphodiester phosphodiesterase (Glycerophosphoethanolamine), EC 3.1.4.2, 3.1.4.46
   Sn-Glycero-3-phosphoethanolamine + H2O → H+ + Glycerol 3-phosphate + Ethanolamine  (cytosol)

19. Phosphatidylglycerol synthase (n-C12:0), EC 2.7.8.5
   CDP-1,2-didodecanoylglycerol + Glycerol 3-phosphate → H+ + CMP C9H12N3O8P + Phosphatidylglycerophosphate (didodecanoyl, n-C12:0)  (cytosol)

20. Phosphatidylglycerol synthase (n-C18:1), EC 2.7.8.5
   CDP-1,2-dioctadec-11-enoylglycerol + Glycerol 3-phosphate → H+ + CMP C9H12N3O8P + Phosphatidylglycerophosphate (dioctadec-11-enoyl, n-C18:1)  (cytosol)

21. Lysophospholipase L2 (acyltransferase, 2-acyl-glycerophosphoglycerol, n-C16:1)
   2-Acyl-sn-glycero-3-phosphoglycerol (n-C16:1) + Phosphatidylglycerol (dihexadec-9-enoyl, n-C16:1) → Acyl phosphatidylglycerol (n-C16:1) + Glycerophosphoglycerol  (cytosol)

22. Phosphatidylserine syntase (n-C16:1), EC 2.7.8.8
   CDP-1,2-dihexadec-9-enoylglycerol + ser-L → H+ + Phosphatidylserine (dihexadec-9-enoyl, n-C16:1) + CMP C9H12N3O8P  (cytosol)

23. Phosphatidylserine decarboxylase (n-C16:1), EC 4.1.1.65
   H+ + Phosphatidylserine (dihexadec-9-enoyl, n-C16:1) → CO2 + Phosphatidylethanolamine (dihexadec-9enoyl, n-C16:1)  (cytosol)

24. Cyclopropane fatty acid synthase (Phosphatidylethanolamine, n-C16:0), EC 2.1.1.79
   2 S-Adenosyl-L-methionine + Phosphatidylethanolamine (dihexadec-9enoyl, n-C16:1) → 2 H+ + Cyclopropane phosphatidylethanolamine (dihexadec-9,10-cyclo-anoyl, n-C16:0 cyclo) + 2 S-Adenosyl-L-homocysteine  (cytosol)

25. 1-tetradec-7-enoyl-sn-glycerol 3-phosphate O-acyltransferase (n-C14:1), EC 2.3.1.51
   1-tetradec-7-enoyl-sn-glycerol 3-phosphate + Cis-tetradec-7-enoyl-[acyl-carrier protein] (n-C14:1) → 1,2-ditetradec-7-enoyl-sn-glycerol 3-phosphate + ACP  (cytosol)

26. Phosphatidate phosphatase (n-C14:1)
   H2O + 1,2-ditetradec-7-enoyl-sn-glycerol 3-phosphate → 1,2-Diacyl-sn-glycerol (ditetradec-7-enoyl, n-C14:1) + Phosphate  (cytosol)

27. 1-hexadecanoyl-sn-glycerol 3-phosphate O-acyltransferase (n-C16:0), EC 2.3.1.51
   1-hexadecanoyl-sn-glycerol 3-phosphate + Palmitoyl-ACP (n-C16:0ACP) → ACP + 1,2-dihexadecanoyl-sn-glycerol 3-phosphate  (cytosol)

28. CDP-diacylglycerol synthetase (n-C16:0), EC 2.7.7.41
   CTP C9H12N3O14P3 + H+ + 1,2-dihexadecanoyl-sn-glycerol 3-phosphate → CDP-1,2-dihexadecanoylglycerol + Diphosphate  (cytosol)

29. CDP-Diacylglycerol pyrophostatase (n-C16:0), EC 3.6.1.26
   CDP-1,2-dihexadecanoylglycerol + H2O → 2 H+ + CMP C9H12N3O8P + 1,2-dihexadecanoyl-sn-glycerol 3-phosphate  (cytosol)

30. Phosphatidylserine syntase (n-C16:0), EC 2.7.8.8
   CDP-1,2-dihexadecanoylglycerol + ser-L → Phosphatidylserine (dihexadecanoyl, n-C16:0) + H+ + CMP C9H12N3O8P  (cytosol)

31. Phosphatidylserine decarboxylase (n-C16:0), EC 4.1.1.65
   H+ + Phosphatidylserine (dihexadecanoyl, n-C16:0) → CO2 + Phosphatidylethanolamine (dihexadecanoyl, n-C16:0)  (cytosol)

32. 1-octadecanoyl-sn-glycerol 3-phosphate O-acyltransferase (n-C18:0), EC 2.3.1.51
   1-octadecanoyl-sn-glycerol 3-phosphate + Octadecanoyl-ACP (n-C18:0ACP) → ACP + 1,2-dioctadecanoyl-sn-glycerol 3-phosphate  (cytosol)

33. Phosphatidate phosphatase (n-C18:0)
   H2O + 1,2-dioctadecanoyl-sn-glycerol 3-phosphate → Phosphate + 1,2-Diacyl-sn-glycerol (dioctadecanoyl, n-C18:0)  (cytosol)

34. 1-octadec-7-enoyl-sn-glycerol 3-phosphate O-acyltransferase (n-C18:1), EC 2.3.1.51
   1-octadec-11-enoyl-sn-glycerol 3-phosphate + Cis-octadec-11-enoyl-[acyl-carrier protein] (n-C18:1) → 1,2-dioctadec-11-enoyl-sn-glycerol 3-phosphate + ACP  (cytosol)

35. CDP-diacylglycerol synthetase (n-C18:1), EC 2.7.7.41
   CTP C9H12N3O14P3 + H+ + 1,2-dioctadec-11-enoyl-sn-glycerol 3-phosphate → CDP-1,2-dioctadec-11-enoylglycerol + Diphosphate  (cytosol)

36. CDP-Diacylglycerol pyrophostatase (n-C18:1), EC 3.6.1.26
   CDP-1,2-dioctadec-11-enoylglycerol + H2O → 1,2-dioctadec-11-enoyl-sn-glycerol 3-phosphate + 2 H+ + CMP C9H12N3O8P  (cytosol)

37. Phosphatidate phosphatase (n-C18:1)
   H2O + 1,2-dioctadec-11-enoyl-sn-glycerol 3-phosphate → 1,2-Diacyl-sn-glycerol (dioctadec-11-enoyl, n-C18:1) + Phosphate  (cytosol)

38. Diacylglycerol kinase (n-C18:1)
   1,2-Diacyl-sn-glycerol (dioctadec-11-enoyl, n-C18:1) + ATP C10H12N5O13P3 → 1,2-dioctadec-11-enoyl-sn-glycerol 3-phosphate + ADP C10H12N5O10P2 + H+  (cytosol)

39. Apolipoprotein N-acyltransferase (phosphatidylethanolamine, periplasm)
   Applipoprotein + Phosphatidylethanolamine (dihexadecanoyl, n-C16:0) → 2-Acyl-sn-glycero-3-phosphoethanolamine (n-C16:0) + Lipoprotein  (periplasm)

40. Aldose reductase (acetol)
   Acetol cytosol + H+ + Nicotinamide adenine dinucleotide - reduced → Nicotinamide adenine dinucleotide + (R)-Propane-1,2-diol  (cytosol)

41. CDP-Diacylglycerol pyrophostatase (n-C14:1), EC 3.6.1.26
   CDP-1,2-ditetradec-7-enoylglycerol + H2O → 2 H+ + 1,2-ditetradec-7-enoyl-sn-glycerol 3-phosphate + CMP C9H12N3O8P  (cytosol)

42. CDP-Diacylglycerol pyrophostatase (n-C18:0), EC 3.6.1.26
   CDP-1,2-dioctadecanoylglycerol + H2O → 2 H+ + CMP C9H12N3O8P + 1,2-dioctadecanoyl-sn-glycerol 3-phosphate  (cytosol)

43. Cardiolipin hydrolase (periplasm, n-C12:0)
   Cardiolipin (tetradodecanoyl, n-C12:0) + H2O → Phosphatidylglycerol (didodecanoyl, n-C12:0) + 1,2-didodecanoyl-sn-glycerol 3-phosphate + H+  (periplasm)

44. Phospholipase A1 (phosphatidate, n-C12:0) (periplasm), EC 3.1.1.32
   H2O + 1,2-didodecanoyl-sn-glycerol 3-phosphate → Dodecanoate (n-C12:0) + 2-dodecanoyl-sn-glycerol 3-phosphate  (periplasm)

45. Phospholipase A2 (phosphatidate, n-C12:0) (periplasm), EC 3.1.1.4
   H2O + 1,2-didodecanoyl-sn-glycerol 3-phosphate → Dodecanoate (n-C12:0) + 1-dodecanoyl-sn-glycerol 3-phosphate + H+  (periplasm)

46. Lysophospholipase L1 (2-acylglycerophosphotidate, n-C12:0) (periplasm), EC 3.1.1.5
   1-dodecanoyl-sn-glycerol 3-phosphate + H2O → Glycerol 3-phosphate + Dodecanoate (n-C12:0) + H+  (periplasm)

47. Phospholipase A1 (phosphatidylglycerol, n-C12:0) (periplasm)
   H2O + Phosphatidylglycerol (didodecanoyl, n-C12:0) → Dodecanoate (n-C12:0) + H+ + 2-Acyl-sn-glycero-3-phosphoglycerol (n-C12:0)  (periplasm)

48. Phospholipase A2 (phosphatidylglycerol, n-C12:0) (periplasm)
   H2O + Phosphatidylglycerol (didodecanoyl, n-C12:0) → 1-Acyl-sn-glycero-3-phosphoglycerol (n-C12:0) + Dodecanoate (n-C12:0) + H+  (periplasm)

49. Lysophospholipase L1 (2-acylglycerophosphoglycerol, n-C12:0) (periplasm)
   1-Acyl-sn-glycero-3-phosphoglycerol (n-C12:0) + H2O → Dodecanoate (n-C12:0) + H+ + Glycerophosphoglycerol  (periplasm)

50. Glycerophosphodiester phosphodiesterase (Glycerophosphoglycerol), EC 3.1.4.46
   Glycerophosphoglycerol + H2O → Glycerol 3-phosphate + Glycerol + H+  (periplasm)

51. Cardiolipin synthase (periplasmic, n-C14:0)
   2 Phosphatidylglycerol (ditetradecanoyl, n-C14:0) ⇌ Glycerol + Cardiolipin (tetratetradecanoyl, n-C14:0)  (periplasm)

52. Cardiolipin hydrolase (periplasm, n-C14:0)
   Cardiolipin (tetratetradecanoyl, n-C14:0) + H2O → Phosphatidylglycerol (ditetradecanoyl, n-C14:0) + 1,2-ditetradecanoyl-sn-glycerol 3-phosphate + H+  (periplasm)

53. Phospholipase A1 (phosphatidate, n-C14:0) (periplasm), EC 3.1.1.32
   H2O + 1,2-ditetradecanoyl-sn-glycerol 3-phosphate → Tetradecanoate (n-C14:0) + 2-tetradecanoyl-sn-glycerol 3-phosphate  (periplasm)

54. Phospholipase A1 (phosphatidylglycerol, n-C14:0) (periplasm)
   H2O + Phosphatidylglycerol (ditetradecanoyl, n-C14:0) → 2-Acyl-sn-glycero-3-phosphoglycerol (n-C14:0) + Tetradecanoate (n-C14:0) + H+  (periplasm)

55. Phospholipase A2 (phosphatidylglycerol, n-C14:0) (periplasm)
   H2O + Phosphatidylglycerol (ditetradecanoyl, n-C14:0) → Tetradecanoate (n-C14:0) + H+ + 1-Acyl-sn-glycero-3-phosphoglycerol (n-C14:0)  (periplasm)

56. Lysophospholipase L1 (2-acylglycerophosphoglycerol, n-C14:0) (periplasm)
   1-Acyl-sn-glycero-3-phosphoglycerol (n-C14:0) + H2O → Tetradecanoate (n-C14:0) + H+ + Glycerophosphoglycerol  (periplasm)

57. Cardiolipin synthase (periplasmic, n-C16:0)
   2 Phosphatidylglycerol (dihexadecanoyl, n-C16:0) ⇌ Cardiolipin (tetrahexadecanoyl, n-C16:0) + Glycerol  (periplasm)

58. Cardiolipin hydrolase (periplasm, n-C16:0)
   Cardiolipin (tetrahexadecanoyl, n-C16:0) + H2O → Phosphatidylglycerol (dihexadecanoyl, n-C16:0) + 1,2-dihexadecanoyl-sn-glycerol 3-phosphate + H+  (periplasm)

59. Phosphatidate phosphatase (periplasmic, n-C16:0), EC 3.1.3.4
   H2O + 1,2-dihexadecanoyl-sn-glycerol 3-phosphate → Phosphate + 1,2-Diacyl-sn-glycerol (dihexadecanoyl, n-C16:0)  (periplasm)

60. Phospholipase A1 (phosphatidate, n-C16:0) (periplasm), EC 3.1.1.32
   H2O + 1,2-dihexadecanoyl-sn-glycerol 3-phosphate → 2-hexadecanoyl-sn-glycerol 3-phosphate + Hexadecanoate (n-C16:0)  (periplasm)

61. Phospholipase A2 (phosphatidate, n-C16:0) (periplasm), EC 3.1.1.4
   H2O + 1,2-dihexadecanoyl-sn-glycerol 3-phosphate → 1-hexadecanoyl-sn-glycerol 3-phosphate + Hexadecanoate (n-C16:0) + H+  (periplasm)

62. Lysophospholipase L1 (2-acylglycerophosphotidate, n-C16:0) (periplasm), EC 3.1.1.5
   1-hexadecanoyl-sn-glycerol 3-phosphate + H2O → Hexadecanoate (n-C16:0) + Glycerol 3-phosphate + H+  (periplasm)

63. Phospholipase A1 (phosphatidylglycerol, n-C16:0) (periplasm)
   H2O + Phosphatidylglycerol (dihexadecanoyl, n-C16:0) → Hexadecanoate (n-C16:0) + 2-Acyl-sn-glycero-3-phosphoglycerol (n-C16:0) + H+  (periplasm)

64. Cardiolipin synthase (periplasmic, n-C16:1)
   2 Phosphatidylglycerol (dihexadec-9-enoyl, n-C16:1) ⇌ Cardiolipin (tetrahexadec-9-enoyl, n-C16:1) + Glycerol  (periplasm)

65. Cardiolipin synthase (periplasmic, n-C18:1)
   2 Phosphatidylglycerol (dioctadec-11-enoyl, n-C18:1) ⇌ Glycerol + Cardiolipin (tetraoctadec-11-enoyl, n-C18:1)  (periplasm)

66. Cardiolipin hydrolase (periplasm, n-C14:1)
   Cardiolipin (tetratetradec-7-enoyl, n-C14:1) + H2O → Phosphatidylglycerol (ditetradec-7-enoyl, n-C14:1) + 1,2-ditetradec-7-enoyl-sn-glycerol 3-phosphate + H+  (periplasm)

67. Phosphatidate phosphatase (periplasmic, n-C14:1)
   H2O + 1,2-ditetradec-7-enoyl-sn-glycerol 3-phosphate → Phosphate + 1,2-Diacyl-sn-glycerol (ditetradec-7-enoyl, n-C14:1)  (periplasm)

68. Phospholipase A1 (phosphatidate, n-C14:1) (periplasm), EC 3.1.1.32
   H2O + 1,2-ditetradec-7-enoyl-sn-glycerol 3-phosphate → 2-tetradec-7-enoyl-sn-glycerol 3-phosphate + Tetradecenoate (n-C14:1)  (periplasm)

69. Phospholipase A2 (phosphatidate, n-C14:1) (periplasm), EC 3.1.1.4
   H2O + 1,2-ditetradec-7-enoyl-sn-glycerol 3-phosphate → Tetradecenoate (n-C14:1) + 1-tetradec-7-enoyl-sn-glycerol 3-phosphate + H+  (periplasm)

70. Lysophospholipase L1 (2-acylglycerophosphotidate, n-C14:1) (periplasm), EC 3.1.1.5
   1-tetradec-7-enoyl-sn-glycerol 3-phosphate + H2O → Glycerol 3-phosphate + Tetradecenoate (n-C14:1) + H+  (periplasm)

71. Phospholipase A1 (phosphatidylglycerol, n-C14:1) (periplasm)
   H2O + Phosphatidylglycerol (ditetradec-7-enoyl, n-C14:1) → 2-Acyl-sn-glycero-3-phosphoglycerol (n-C14:1) + Tetradecenoate (n-C14:1) + H+  (periplasm)

72. Phospholipase A2 (phosphatidylglycerol, n-C14:1) (periplasm)
   H2O + Phosphatidylglycerol (ditetradec-7-enoyl, n-C14:1) → 1-Acyl-sn-glycero-3-phosphoglycerol (n-C14:1) + Tetradecenoate (n-C14:1) + H+  (periplasm)

73. Lysophospholipase L1 (2-acylglycerophosphoglycerol, n-C14:1) (periplasm)
   1-Acyl-sn-glycero-3-phosphoglycerol (n-C14:1) + H2O → Tetradecenoate (n-C14:1) + H+ + Glycerophosphoglycerol  (periplasm)

74. Cardiolipin hydrolase (periplasm, n-C18:0)
   Cardiolipin (tetraoctadecanoyl, n-C18:0) + H2O → Phosphatidylglycerol (dioctadecanoyl, n-C18:0) + 1,2-dioctadecanoyl-sn-glycerol 3-phosphate + H+  (periplasm)

75. Phosphatidate phosphatase (periplasmic, n-C18:0)
   H2O + 1,2-dioctadecanoyl-sn-glycerol 3-phosphate → Phosphate + 1,2-Diacyl-sn-glycerol (dioctadecanoyl, n-C18:0)  (periplasm)

76. Phospholipase A1 (phosphatidate, n-C18:0) (periplasm), EC 3.1.1.32
   H2O + 1,2-dioctadecanoyl-sn-glycerol 3-phosphate → 2-octadecanoyl-sn-glycerol 3-phosphate + Octadecanoate (n-C18:0)  (periplasm)

77. Phospholipase A1 (phosphatidylglycerol, n-C18:0) (periplasm)
   H2O + Phosphatidylglycerol (dioctadecanoyl, n-C18:0) → 2-Acyl-sn-glycero-3-phosphoglycerol (n-C18:0) + Octadecanoate (n-C18:0) + H+  (periplasm)

78. Glycerophosphodiester phosphodiesterase (Glycerophosphocholine), EC 3.1.4.2, 3.1.4.46
   Sn-Glycero-3-phosphocholine + H2O → Choline C5H14NO + H+ + Glycerol 3-phosphate  (cytosol)

79. Glycerophosphodiester phosphodiesterase (Glycerophosphocholine), EC 3.1.4.2, 3.1.4.46
   Sn-Glycero-3-phosphocholine + H2O → Glycerol 3-phosphate + Choline C5H14NO + H+  (periplasm)

80. Glycerophosphodiester phosphodiesterase (Glycerophosphoserine), EC 3.1.4.46
   Glycerophosphoserine + H2O → H+ + ser-L + Glycerol 3-phosphate  (cytosol)

81. Phosphatidylserine syntase (n-C14:1)
   CDP-1,2-ditetradec-7-enoylglycerol + ser-L → H+ + Phosphatidylserine (ditetradec-7-enoyl, n-C14:1) + CMP C9H12N3O8P  (cytosol)

82. Phosphatidylserine decarboxylase (n-C14:1)
   H+ + Phosphatidylserine (ditetradec-7-enoyl, n-C14:1) → CO2 + Phosphatidylethanolamine (ditetradec-7-enoyl, n-C14:1)  (cytosol)

83. Phosphatidylserine syntase (n-C18:0), EC 2.7.8.8
   CDP-1,2-dioctadecanoylglycerol + ser-L → H+ + Phosphatidylserine (dioctadecanoyl, n-C18:0) + CMP C9H12N3O8P  (cytosol)

84. Glycerophosphodiester phosphodiesterase (Glycerophosphoserine), EC 3.1.4.46
   Glycerophosphoserine + H2O → Glycerol 3-phosphate + ser-L + H+  (periplasm)

85. Lysophospholipase L1 (2-acylglycerophosphotidate, n-C14:0) (periplasm), EC 3.1.1.5
   1-tetradecanoyl-sn-glycerol 3-phosphate + H2O → Tetradecanoate (n-C14:0) + Glycerol 3-phosphate + H+  (periplasm)

86. Lysophospholipase L1 (2-acylglycerophosphotidate, n-C18:0) (periplasm), EC 3.1.1.5
   1-octadecanoyl-sn-glycerol 3-phosphate + H2O → Glycerol 3-phosphate + Octadecanoate (n-C18:0) + H+  (periplasm)

87. Lysophospholipase L1 (2-acylglycerophosphotidate, n-C18:1) (periplasm)
   1-octadec-11-enoyl-sn-glycerol 3-phosphate + H2O → Octadecenoate (n-C18:1) + Glycerol 3-phosphate + H+  (periplasm)

88. Lysophospholipase L1 (2-acylglycerophosphoethanolamine, n-C14:0) (periplasm)
   1-Acyl-sn-glycero-3-phosphoethanolamine (n-C14:0) + H2O → Tetradecanoate (n-C14:0) + H+ + Sn-Glycero-3-phosphoethanolamine  (periplasm)

89. Glycerophosphodiester phosphodiesterase (Glycerophosphoethanolamine), EC 3.1.4.2, 3.1.4.46
   Sn-Glycero-3-phosphoethanolamine + H2O → Ethanolamine + Glycerol 3-phosphate + H+  (periplasm)

90. Lysophospholipase L1 (2-acylglycerophosphoglycerol, n-C16:0) (periplasm)
   1-Acyl-sn-glycero-3-phosphoglycerol (n-C16:0) + H2O → Hexadecanoate (n-C16:0) + H+ + Glycerophosphoglycerol  (periplasm)

91. Lysophospholipase L1 (2-acylglycerophosphoglycerol, n-C16:1) (periplasm)
   1-Acyl-sn-glycero-3-phosphoglycerol (n-C16:1) + H2O → Hexadecenoate (n-C16:1) + H+ + Glycerophosphoglycerol  (periplasm)

92. Lysophospholipase L2 (2-acylglycerophosphotidate, n-C12:0), EC 3.1.1.5
   2-dodecanoyl-sn-glycerol 3-phosphate + H2O → Dodecanoate (n-C12:0) + 2 H+ + Glycerol 3-phosphate  (cytosol)

93. 2-acyl-glycerophospho-ethanolamine acyltransferase (n-C12:0)
   2-Acyl-sn-glycero-3-phosphoethanolamine (n-C12:0) + ATP C10H12N5O13P3 + Dodecanoate (n-C12:0) → Diphosphate + AMP C10H12N5O7P + Phosphatidylethanolamine (didodecanoyl, n-C12:0)  (cytosol)

94. Lysophospholipase L2 (2-acylglycerophosphotidate, n-C14:0), EC 3.1.1.5
   2-tetradecanoyl-sn-glycerol 3-phosphate + H2O → 2 H+ + Tetradecanoate (n-C14:0) + Glycerol 3-phosphate  (cytosol)

95. 2-acyl-glycerophospho-ethanolamine acyltransferase (n-C14:0)
   2-Acyl-sn-glycero-3-phosphoethanolamine (n-C14:0) + ATP C10H12N5O13P3 + Tetradecanoate (n-C14:0) → Phosphatidylethanolamine (ditetradecanoyl, n-C14:0) + Diphosphate + AMP C10H12N5O7P  (cytosol)

96. 2-acyl-glycerophospho-glycerol acyltransferase (n-C14:0)
   2-Acyl-sn-glycero-3-phosphoglycerol (n-C14:0) + ATP C10H12N5O13P3 + Tetradecanoate (n-C14:0) → Diphosphate + AMP C10H12N5O7P + Phosphatidylglycerol (ditetradecanoyl, n-C14:0)  (cytosol)

97. Lysophospholipase L2 (2-acylglycerophosphotidate, n-C14:1), EC 3.1.1.5
   2-tetradec-7-enoyl-sn-glycerol 3-phosphate + H2O → 2 H+ + Tetradecenoate (n-C14:1) + Glycerol 3-phosphate  (cytosol)

98. 2-acyl-glycerophospho-ethanolamine acyltransferase (n-C14:1)
   2-Acyl-sn-glycero-3-phosphoethanolamine (n-C14:1) + ATP C10H12N5O13P3 + Tetradecenoate (n-C14:1) → Diphosphate + AMP C10H12N5O7P + Phosphatidylethanolamine (ditetradec-7-enoyl, n-C14:1)  (cytosol)

99. 2-acyl-glycerophospho-glycerol acyltransferase (n-C14:1)
   2-Acyl-sn-glycero-3-phosphoglycerol (n-C14:1) + ATP C10H12N5O13P3 + Tetradecenoate (n-C14:1) → Diphosphate + AMP C10H12N5O7P + Phosphatidylglycerol (ditetradec-7-enoyl, n-C14:1)  (cytosol)

100. Lysophospholipase L2 (2-acylglycerophosphotidate, n-C16:0), EC 3.1.1.5
   2-hexadecanoyl-sn-glycerol 3-phosphate + H2O → 2 H+ + Hexadecanoate (n-C16:0) + Glycerol 3-phosphate  (cytosol)

101. 2-acyl-glycerophospho-ethanolamine acyltransferase (n-C16:0), EC 2.3.1.40
   2-Acyl-sn-glycero-3-phosphoethanolamine (n-C16:0) + ATP C10H12N5O13P3 + Hexadecanoate (n-C16:0) → Phosphatidylethanolamine (dihexadecanoyl, n-C16:0) + Diphosphate + AMP C10H12N5O7P  (cytosol)

102. 2-acyl-glycerophospho-glycerol acyltransferase (n-C16:0)
   2-Acyl-sn-glycero-3-phosphoglycerol (n-C16:0) + ATP C10H12N5O13P3 + Hexadecanoate (n-C16:0) → Phosphatidylglycerol (dihexadecanoyl, n-C16:0) + Diphosphate + AMP C10H12N5O7P  (cytosol)

103. Lysophospholipase L2 (acyltransferase, 2-acyl-glycerophosphoethanolamine, n-C16:0)
   2-Acyl-sn-glycero-3-phosphoethanolamine (n-C16:0) + Phosphatidylglycerol (dihexadecanoyl, n-C16:0) → Sn-Glycero-3-phosphoethanolamine + Acyl phosphatidylglycerol (n-C16:0)  (cytosol)

104. Lysophospholipase L2 (acyltransferase, 2-acyl-glycerophosphoglycerol, n-C16:0)
   2-Acyl-sn-glycero-3-phosphoglycerol (n-C16:0) + Phosphatidylglycerol (dihexadecanoyl, n-C16:0) → Glycerophosphoglycerol + Acyl phosphatidylglycerol (n-C16:0)  (cytosol)

105. Lysophospholipase L2 (2-acylglycerophosphotidate, n-C16:1)
   2-hexadec-9-enoyl-sn-glycerol 3-phosphate + H2O → 2 H+ + Hexadecenoate (n-C16:1) + Glycerol 3-phosphate  (cytosol)

106. 2-acyl-glycerophospho-ethanolamine acyltransferase (n-C16:1)
   2-Acyl-sn-glycero-3-phosphoethanolamine (n-C16:1) + ATP C10H12N5O13P3 + Hexadecenoate (n-C16:1) → Phosphatidylethanolamine (dihexadec-9enoyl, n-C16:1) + Diphosphate + AMP C10H12N5O7P  (cytosol)

107. 2-acyl-glycerophospho-glycerol acyltransferase (n-C16:1)
   2-Acyl-sn-glycero-3-phosphoglycerol (n-C16:1) + ATP C10H12N5O13P3 + Hexadecenoate (n-C16:1) → Diphosphate + AMP C10H12N5O7P + Phosphatidylglycerol (dihexadec-9-enoyl, n-C16:1)  (cytosol)

108. Lysophospholipase L2 (2-acylglycerophosphotidate, n-C18:0), EC 3.1.1.5
   2-octadecanoyl-sn-glycerol 3-phosphate + H2O → 2 H+ + Octadecanoate (n-C18:0) + Glycerol 3-phosphate  (cytosol)

109. 2-acyl-glycerophospho-ethanolamine acyltransferase (n-C18:0), EC 2.3.1.40
   2-Acyl-sn-glycero-3-phosphoethanolamine (n-C18:0) + ATP C10H12N5O13P3 + Octadecanoate (n-C18:0) → Phosphatidylethanolamine (dioctadecanoyl, n-C18:0) + Diphosphate + AMP C10H12N5O7P  (cytosol)

110. 2-acyl-glycerophospho-glycerol acyltransferase (n-C18:0)
   2-Acyl-sn-glycero-3-phosphoglycerol (n-C18:0) + ATP C10H12N5O13P3 + Octadecanoate (n-C18:0) → Phosphatidylglycerol (dioctadecanoyl, n-C18:0) + Diphosphate + AMP C10H12N5O7P  (cytosol)

111. Lysophospholipase L2 (acyltransferase, 2-acyl-glycerophosphoethanolamine, n-C18:0)
   2-Acyl-sn-glycero-3-phosphoethanolamine (n-C18:0) + Phosphatidylglycerol (dioctadecanoyl, n-C18:0) → Sn-Glycero-3-phosphoethanolamine + Acyl phosphatidylglycerol (n-C18:0)  (cytosol)

112. Lysophospholipase L2 (acyltransferase, 2-acyl-glycerophosphoethanolamine, n-C12:0)
   2-Acyl-sn-glycero-3-phosphoethanolamine (n-C12:0) + Phosphatidylglycerol (didodecanoyl, n-C12:0) → Sn-Glycero-3-phosphoethanolamine + Acyl phosphatidylglycerol (n-C12:0)  (cytosol)

113. Lysophospholipase L2 (2-acylglycerophosphoethanolamine, n-C14:0)
   2-Acyl-sn-glycero-3-phosphoethanolamine (n-C14:0) + H2O → Sn-Glycero-3-phosphoethanolamine + H+ + Tetradecanoate (n-C14:0)  (cytosol)

114. Lysophospholipase L2 (2-acylglycerophosphoethanolamine, n-C14:1)
   2-Acyl-sn-glycero-3-phosphoethanolamine (n-C14:1) + H2O → Sn-Glycero-3-phosphoethanolamine + H+ + Tetradecenoate (n-C14:1)  (cytosol)

115. Lysophospholipase L2 (2-acylglycerophosphoethanolamine, n-C16:0), EC 3.1.1.5
   2-Acyl-sn-glycero-3-phosphoethanolamine (n-C16:0) + H2O → Sn-Glycero-3-phosphoethanolamine + H+ + Hexadecanoate (n-C16:0)  (cytosol)

116. Lysophospholipase L2 (2-acylglycerophosphoethanolamine, n-C18:0), EC 3.1.1.5
   2-Acyl-sn-glycero-3-phosphoethanolamine (n-C18:0) + H2O → Sn-Glycero-3-phosphoethanolamine + H+ + Octadecanoate (n-C18:0)  (cytosol)

117. Lysophospholipase L2 (2-acylglycerophosphoethanolamine, n-C18:1)
   2-Acyl-sn-glycero-3-phosphoethanolamine (n-C18:1) + H2O → Sn-Glycero-3-phosphoethanolamine + H+ + Octadecenoate (n-C18:1)  (cytosol)

118. 2-acyl-glycerophospho-ethanolamine acyltransferase (n-C18:1)
   2-Acyl-sn-glycero-3-phosphoethanolamine (n-C18:1) + ATP C10H12N5O13P3 + Octadecenoate (n-C18:1) → Phosphatidylethanolamine (dioctadec-11-enoyl, n-C18:1) + Diphosphate + AMP C10H12N5O7P  (cytosol)

119. Cyclopropane fatty acid synthase (Phosphatidylethanolamine, n-C18:0), EC 2.1.1.79
   2 S-Adenosyl-L-methionine + Phosphatidylethanolamine (dioctadec-11-enoyl, n-C18:1) → Cyclopropane phosphatidylethanolamine (dioctadec-11,12-cyclo-anoyl, n-C18:0 cyclo) + 2 H+ + 2 S-Adenosyl-L-homocysteine  (cytosol)

120. 2-acyl-glycerophospho-glycerol acyltransferase (n-C18:1)
   2-Acyl-sn-glycero-3-phosphoglycerol (n-C18:1) + ATP C10H12N5O13P3 + Octadecenoate (n-C18:1) → Diphosphate + Phosphatidylglycerol (dioctadec-11-enoyl, n-C18:1) + AMP C10H12N5O7P  (cytosol)

121. Lysophospholipase L2 (acyltransferase, 2-acyl-glycerophosphoethanolamine, n-C18:1)
   2-Acyl-sn-glycero-3-phosphoethanolamine (n-C18:1) + Phosphatidylglycerol (dioctadec-11-enoyl, n-C18:1) → Sn-Glycero-3-phosphoethanolamine + Acyl phosphatidylglycerol (n-C18:1)  (cytosol)

122. Lysophospholipase L2 (acyltransferase, 2-acyl-glycerophosphoglycerol, n-C18:1)
   2-Acyl-sn-glycero-3-phosphoglycerol (n-C18:1) + Phosphatidylglycerol (dioctadec-11-enoyl, n-C18:1) → Glycerophosphoglycerol + Acyl phosphatidylglycerol (n-C18:1)  (cytosol)

123. Lysophospholipase L2 (2-acylglycerophosphoglycerol, n-C14:0)
   2-Acyl-sn-glycero-3-phosphoglycerol (n-C14:0) + H2O → H+ + Glycerophosphoglycerol + Tetradecanoate (n-C14:0)  (cytosol)

124. Lysophospholipase L2 (2-acylglycerophosphoglycerol, n-C16:1)
   2-Acyl-sn-glycero-3-phosphoglycerol (n-C16:1) + H2O → H+ + Hexadecenoate (n-C16:1) + Glycerophosphoglycerol  (cytosol)

125. Lysophospholipase L2 (2-acylglycerophosphoglycerol, n-C18:0)
   2-Acyl-sn-glycero-3-phosphoglycerol (n-C18:0) + H2O → H+ + Octadecanoate (n-C18:0) + Glycerophosphoglycerol  (cytosol)

126. Lysophospholipase L2 (2-acylglycerophosphoglycerol, n-C18:1)
   2-Acyl-sn-glycero-3-phosphoglycerol (n-C18:1) + H2O → H+ + Glycerophosphoglycerol + Octadecenoate (n-C18:1)  (cytosol)

127. Phosphatidate phosphatase (n-C12:0)
   H2O + 1,2-didodecanoyl-sn-glycerol 3-phosphate → 1,2-Diacyl-sn-glycerol (didodecanoyl, n-C12:0) + Phosphate  (cytosol)

128. Phosphatidate phosphatase (periplasmic, n-C18:1)
   H2O + 1,2-dioctadec-11-enoyl-sn-glycerol 3-phosphate → Phosphate + 1,2-Diacyl-sn-glycerol (dioctadec-11-enoyl, n-C18:1)  (periplasm)

129. Phosphatidylglycerol phosphate phosphatase (periplasm, n-C14:0), EC 3.1.3.27
   H2O + Phosphatidylglycerophosphate (didodecanoyl, n-C12:0) → Phosphatidylglycerol (didodecanoyl, n-C12:0) + Phosphate  (periplasm)

130. Phosphatidylglycerol phosphate phosphatase (n-C14:1)
   H2O + Phosphatidylglycerophosphate (ditetradec-7-enoyl, n-C14:1) → Phosphate + Phosphatidylglycerol (ditetradec-7-enoyl, n-C14:1)  (cytosol)

131. Phosphatidylglycerol phosphate phosphatase (periplasm, n-C16:0), EC 3.1.3.27
   H2O + Phosphatidylglycerophosphate (dihexadecanoyl, n-C16:0) → Phosphate + Phosphatidylglycerol (dihexadecanoyl, n-C16:0)  (periplasm)

132. Phosphatidylglycerol phosphate phosphatase (periplasm, n-C16:1), EC 3.1.3.27
   H2O + Phosphatidylglycerophosphate (dihexadec-9-enoyl, n-C16:1) → Phosphatidylglycerol (dihexadec-9-enoyl, n-C16:1) + Phosphate  (periplasm)

133. Phosphatidylglycerol phosphate phosphatase (n-C18:0), EC 3.1.3.27
   H2O + Phosphatidylglycerophosphate (dioctadecanoyl, n-C18:0) → Phosphatidylglycerol (dioctadecanoyl, n-C18:0) + Phosphate  (cytosol)

134. Phosphatidylglycerol phosphate phosphatase (periplasm, n-C18:0), EC 3.1.3.27
   H2O + Phosphatidylglycerophosphate (dioctadecanoyl, n-C18:0) → Phosphate + Phosphatidylglycerol (dioctadecanoyl, n-C18:0)  (periplasm)

135. Phosphatidylglycerol phosphate phosphatase (periplasm, n-C18:1), EC 3.1.3.27
   H2O + Phosphatidylglycerophosphate (dioctadec-11-enoyl, n-C18:1) → Phosphatidylglycerol (dioctadec-11-enoyl, n-C18:1) + Phosphate  (periplasm)

136. Phospholipase A2 (phosphatidylglycerol, n-C18:1) (periplasm)
   H2O + Phosphatidylglycerol (dioctadec-11-enoyl, n-C18:1) → Octadecenoate (n-C18:1) + H+ + 1-Acyl-sn-glycero-3-phosphoglycerol (n-C18:1)  (periplasm)

137. Phospholipase A1 (phosphatidate, n-C18:1) (periplasm)
   H2O + 1,2-dioctadec-11-enoyl-sn-glycerol 3-phosphate → Octadecenoate (n-C18:1) + 2-octadec-11-enoyl-sn-glycerol 3-phosphate  (periplasm)

138. Phospholipase A1 (phosphatidylethanolamine, n-C12:0) (periplasm)
   H2O + Phosphatidylethanolamine (didodecanoyl, n-C12:0) → Dodecanoate (n-C12:0) + 2-Acyl-sn-glycero-3-phosphoethanolamine (n-C12:0) + H+  (periplasm)

139. Phospholipase A1 (phosphatidylethanolamine, n-C14:0) (periplasm)
   H2O + Phosphatidylethanolamine (ditetradecanoyl, n-C14:0) → Tetradecanoate (n-C14:0) + 2-Acyl-sn-glycero-3-phosphoethanolamine (n-C14:0) + H+  (periplasm)

140. Phospholipase A1 (phosphatidylethanolamine, n-C16:0) (periplasm), EC 3.1.1.32
   H2O + Phosphatidylethanolamine (dihexadecanoyl, n-C16:0) → 2-Acyl-sn-glycero-3-phosphoethanolamine (n-C16:0) + Hexadecanoate (n-C16:0) + H+  (periplasm)

141. Phospholipase A1 (phosphatidylethanolamine, n-C18:1) (periplasm)
   H2O + Phosphatidylethanolamine (dioctadec-11-enoyl, n-C18:1) → Octadecenoate (n-C18:1) + 2-Acyl-sn-glycero-3-phosphoethanolamine (n-C18:1) + H+  (periplasm)

142. Phospholipase A2 (phosphatidate, n-C16:1) (periplasm)
   H2O + 1,2-dihexadec-9-enoyl-sn-glycerol 3-phosphate → 1-hexadec-9-enoyl-sn-glycerol 3-phosphate + Hexadecenoate (n-C16:1) + H+  (periplasm)

143. Phospholipase A2 (phosphatidylethanolamine, n-C12:0) (periplasm)
   H2O + Phosphatidylethanolamine (didodecanoyl, n-C12:0) → Dodecanoate (n-C12:0) + 1-Acyl-sn-glycero-3-phosphoethanolamine (n-C12:0) + H+  (periplasm)

144. Lysophospholipase L1 (2-acylglycerophosphoethanolamine, n-C12:0) (periplasm)
   1-Acyl-sn-glycero-3-phosphoethanolamine (n-C12:0) + H2O → Dodecanoate (n-C12:0) + H+ + Sn-Glycero-3-phosphoethanolamine  (periplasm)

145. Phospholipase A2 (phosphatidylethanolamine, n-C14:1) (periplasm)
   H2O + Phosphatidylethanolamine (ditetradec-7-enoyl, n-C14:1) → 1-Acyl-sn-glycero-3-phosphoethanolamine (n-C14:1) + Tetradecenoate (n-C14:1) + H+  (periplasm)

146. Lysophospholipase L1 (2-acylglycerophosphoethanolamine, n-C14:1) (periplasm)
   1-Acyl-sn-glycero-3-phosphoethanolamine (n-C14:1) + H2O → Tetradecenoate (n-C14:1) + H+ + Sn-Glycero-3-phosphoethanolamine  (periplasm)

147. Phospholipase A2 (phosphatidylethanolamine, n-C16:0) (periplasm)
   H2O + Phosphatidylethanolamine (dihexadecanoyl, n-C16:0) → Hexadecanoate (n-C16:0) + 1-Acyl-sn-glycero-3-phosphoethanolamine (n-C16:0) + H+  (periplasm)

148. Lysophospholipase L1 (2-acylglycerophosphoethanolamine, n-C16:0) (periplasm)
   1-Acyl-sn-glycero-3-phosphoethanolamine (n-C16:0) + H2O → Hexadecanoate (n-C16:0) + H+ + Sn-Glycero-3-phosphoethanolamine  (periplasm)

149. Phospholipase A2 (phosphatidylethanolamine, n-C16:1) (periplasm)
   H2O + Phosphatidylethanolamine (dihexadec-9enoyl, n-C16:1) → 1-Acyl-sn-glycero-3-phosphoethanolamine (n-C16:1) + Hexadecenoate (n-C16:1) + H+  (periplasm)

150. Phospholipase A2 (phosphatidylethanolamine, n-C18:0) (periplasm)
   H2O + Phosphatidylethanolamine (dioctadecanoyl, n-C18:0) → 1-Acyl-sn-glycero-3-phosphoethanolamine (n-C18:0) + Octadecanoate (n-C18:0) + H+  (periplasm)

151. Phospholipase A2 (phosphatidylethanolamine, n-C18:1) (periplasm)
   H2O + Phosphatidylethanolamine (dioctadec-11-enoyl, n-C18:1) → Octadecenoate (n-C18:1) + 1-Acyl-sn-glycero-3-phosphoethanolamine (n-C18:1) + H+  (periplasm)

152. Lysophospholipase L1 (2-acylglycerophosphoethanolamine, n-C18:1) (periplasm)
   1-Acyl-sn-glycero-3-phosphoethanolamine (n-C18:1) + H2O → Octadecenoate (n-C18:1) + H+ + Sn-Glycero-3-phosphoethanolamine  (periplasm)

153. Phosphatidylserine decarboxylase (n-C12:0), EC 4.1.1.65
   H+ + Phosphatidylserine (didodecanoyl, n-C12:0) → CO2 + Phosphatidylethanolamine (didodecanoyl, n-C12:0)  (cytosol)

154. Phosphatidylserine decarboxylase (n-C14:0)
   H+ + Phosphatidylserine (ditetradecanoyl, n-C14:0) → CO2 + Phosphatidylethanolamine (ditetradecanoyl, n-C14:0)  (cytosol)

155. Phosphatidylserine decarboxylase (n-C18:1), EC 4.1.1.65
   H+ + Phosphatidylserine (dioctadec-11-enoyl, n-C18:1) → CO2 + Phosphatidylethanolamine (dioctadec-11-enoyl, n-C18:1)  (cytosol)

Subsystem: Glycerophospholipid metabolism